One subsystem of Generated by homology with MetaCyc database (JunGeng/Microbiota-D3), a genome-scale metabolic model of Fusobacterium mortiferum ATCC 9817: 3 reactions and 3 genes.

1. glucose-1-phosphate thymidylyltransferase;dTDP-glucose pyrophosphorylase, EC 2.7.7.24
   alpha-D-glucopyranose 1-phosphate + H+ + dTTP -> dTDP-alpha-D-glucose + diphosphate  (system)
   Genes: rfbA

2. dTDP-glucose 4,6-dehydratase;dTDP-D-glucose 4,6-dehydratase;dTDP-glucose-4,6-dehydratase, EC 4.2.1.46
   dTDP-alpha-D-glucose -> dTDP-4-dehydro-6-deoxy-alpha-D-glucopyranose + H2O  (system)
   Genes: C4N19_RS05405

3. dTDP-2,6-dideoxy-D-glycero-hex-2-enos-4-ulose 3-ketoreductase;dTDP-3,4-didehydro-2,6-dideoxy-alpha-D-glucose reductase;dTDP-3,4-diketo-2,6-dideoxy-D-glucose 3-ketoreductase, EC 1.1.1.384
   dTDP-3,4-didehydro-2,6-dideoxy-alpha-D-glucose + NADPH + H+ -> dTDP-4-dehydro-2,6-dideoxy-alpha-D-threo-hexopyranose + NADP+  (system)
   Genes: C4N19_RS11325
   Evidence: PMID 11932454

Genes: rfbA, C4N19_RS05405, C4N19_RS11325

Subsystem: dTDP-beta-L-digitoxose biosynthesis